# Nucleotide metabolism - Burkholderia stagnalis
KEGG pathway bstg01232
Organism: Burkholderia stagnalis (Prokaryotes > Bacteria > Betaproteobacteria > Burkholderia)
Genes are placed on KEGG's reference pathway by orthology. The organism may not use every step.
Class: Pathway map

## Deoxyribonucleotide biosynthesis, ADP/GDP/CDP/UDP => dATP/dGTP/dCTP/dUTP (module M00053, complete in this genome)
1. ADP => dADP. dADP + Thioredoxin disulfide + H2O <=> Thioredoxin + ADP (R02017, EC 1.17.4.1). Catalysed by ribonucleoside-diphosphate reductase alpha chain: WT74_02915, WT74_26495, WT74_27080; ribonucleoside-diphosphate reductase beta chain: WT74_02920.
2. dADP <=> dATP. ATP + dADP <=> ADP + dATP (R01137, EC 2.7.4.6). Catalysed by nucleoside-diphosphate kinase: WT74_09525.
3. New starting compound: GDP => dGDP. dGDP + Thioredoxin disulfide + H2O <=> GDP + Thioredoxin (R02019, EC 1.17.4.1). Catalysed by ribonucleoside-diphosphate reductase alpha chain: WT74_02915, WT74_26495, WT74_27080; ribonucleoside-diphosphate reductase beta chain: WT74_02920.
4. dGDP <=> dGTP. ATP + dGDP <=> ADP + dGTP (R01857, EC 2.7.4.6). Catalysed by nucleoside-diphosphate kinase: WT74_09525.
5. New starting compound: CDP => dCDP. dCDP + Thioredoxin disulfide + H2O <=> Thioredoxin + CDP (R02024, EC 1.17.4.1). Catalysed by ribonucleoside-diphosphate reductase alpha chain: WT74_02915, WT74_26495, WT74_27080; ribonucleoside-diphosphate reductase beta chain: WT74_02920.
6. dCDP <=> dCTP. ATP + dCDP <=> ADP + dCTP (R02326, EC 2.7.4.6). Catalysed by nucleoside-diphosphate kinase: WT74_09525.
7. New starting compound: UDP <=> dUDP. dUDP + Thioredoxin disulfide + H2O <=> Thioredoxin + UDP (R02018, EC 1.17.4.1). Catalysed by ribonucleoside-diphosphate reductase alpha chain: WT74_02915, WT74_26495, WT74_27080; ribonucleoside-diphosphate reductase beta chain: WT74_02920.
8. dUDP <=> dUTP. ATP + dUDP <=> ADP + dUTP (R02331, EC 2.7.4.6). Catalysed by nucleoside-diphosphate kinase: WT74_09525.

## Pyrimidine deoxyribonucleotide biosynthesis, UDP => dTTP (module M00938, complete in this genome)
1. UDP <=> dUDP. Reaction R02018 (WT74_02915, WT74_26495, WT74_27080, WT74_02920), as in step 7 of module M00053.
2. dUDP <=> dUTP. Reaction R02331 (WT74_09525), as in step 8 of module M00053.
3. dUTP => dUMP. dUTP + H2O <=> dUMP + Diphosphate (R02100, EC 3.6.1.23). Catalysed by dUTP diphosphatase: WT74_13425.
4. dUMP => dTMP. dUMP + 5,10-Methylenetetrahydrofolate <=> Dihydrofolate + dTMP (R02101, EC 2.1.1.45). Catalysed by thymidylate synthase: thyA (WT74_05455).
5. dTMP => dTDP. ATP + dTMP <=> ADP + dTDP (R02094, EC 2.7.4.9). Catalysed by dTMP kinase: tmk (WT74_09900).
6. dTDP <=> dTTP. ATP + dTDP <=> ADP + dTTP (R02093, EC 2.7.4.6). Catalysed by nucleoside-diphosphate kinase: WT74_09525.

## Guanine ribonucleotide biosynthesis, IMP => GDP,GTP (module M00050, complete in this genome)
1. IMP => Xanthosine 5'-phosphate. IMP + NAD+ + H2O <=> Xanthosine 5'-phosphate + NADH + H+ (R01130, EC 1.1.1.205). Catalysed by IMP dehydrogenase: WT74_10385.
2. Xanthosine 5'-phosphate => GMP. ATP + Xanthosine 5'-phosphate + Ammonia <=> AMP + Diphosphate + GMP (R01230, EC 6.3.5.2). Catalysed by GMP synthase (glutamine-hydrolysing): WT74_00505, guaA (WT74_10375). Alternatively: ATP + Xanthosine 5'-phosphate + L-Glutamine + H2O <=> AMP + Diphosphate + GMP + L-Glutamate (R01231, EC 6.3.5.2). Catalysed by GMP synthase (glutamine-hydrolysing): WT74_00505, guaA.
3. GMP <=> GDP. ATP + GMP <=> ADP + GDP (R00332, EC 2.7.4.8). Catalysed by guanylate kinase: WT74_04890.
4. GDP <=> GTP. ATP + GDP <=> ADP + GTP (R00330, EC 2.7.4.6). Catalysed by nucleoside-diphosphate kinase: WT74_09525.

## Pyrimidine ribonucleotide biosynthesis, UMP => UDP/UTP,CDP/CTP (module M00052, complete in this genome)
1. UMP <=> UDP. ATP + UMP <=> ADP + UDP (R00158, EC 2.7.4.22). Catalysed by uridylate kinase: WT74_10515.
2. UDP <=> UTP. ATP + UDP <=> ADP + UTP (R00156, EC 2.7.4.6). Catalysed by nucleoside-diphosphate kinase: WT74_09525.
3. UTP => CTP. ATP + UTP + Ammonia <=> ADP + Orthophosphate + CTP (R00571, EC 6.3.4.2). Catalysed by CTP synthase: pyrG (WT74_11020). Alternatively: ATP + UTP + L-Glutamine + H2O <=> ADP + Orthophosphate + CTP + L-Glutamate (R00573, EC 6.3.4.2). Catalysed by CTP synthase: pyrG.
4. CTP <=> CDP. ATP + CDP <=> ADP + CTP (R00570, EC 2.7.4.6). Catalysed by nucleoside-diphosphate kinase: WT74_09525.

## Adenine ribonucleotide degradation, AMP => Urate (module M00958, complete in this genome)
1. AMP => IMP. Reaction R00181. No gene is listed for this step.
2. IMP => Inosine. IMP + H2O <=> Inosine + Orthophosphate (R01126, EC 3.1.3.5). Catalysed by 5'/3'-nucleotidase: WT74_09565, WT74_21305.
3. From the substrate of step 1: AMP => Adenosine. AMP + H2O <=> Adenosine + Orthophosphate (R00183, EC 3.1.3.5). Catalysed by 5'/3'-nucleotidase: WT74_09565, WT74_21305.
4. Adenosine => Inosine. Adenosine + H2O <=> Inosine + Ammonia (R01560, EC 3.5.4.4). Catalysed by purine-nucleoside/S-methyl-5'-thioadenosine phosphorylase / adenosine deaminase: WT74_09400.
5. Inosine <=> Hypoxanthine. Inosine + Orthophosphate <=> Hypoxanthine + alpha-D-Ribose 1-phosphate (R01863, EC 2.4.2.1). Catalysed by purine-nucleoside/S-methyl-5'-thioadenosine phosphorylase / adenosine deaminase: WT74_09400; purine/pyrimidine-nucleoside phosphorylase: WT74_27700.
6. Hypoxanthine => Xanthine. Hypoxanthine + NAD+ + H2O <=> Xanthine + NADH + H+ (R01768, EC 1.17.1.4). Catalysed by xanthine dehydrogenase small subunit: WT74_04075; xanthine dehydrogenase large subunit: WT74_04080.
7. Xanthine => Urate. Xanthine + NAD+ + H2O <=> Urate + NADH + H+ (R02103, EC 1.17.1.4). Catalysed by xanthine dehydrogenase small subunit: WT74_04075; xanthine dehydrogenase large subunit: WT74_04080.

## Adenine ribonucleotide biosynthesis, IMP => ADP,ATP (module M00049, complete in this genome)
1. IMP => N6-(1,2-Dicarboxyethyl)-AMP. GTP + IMP + L-Aspartate <=> GDP + Orthophosphate + N6-(1,2-Dicarboxyethyl)-AMP (R01135, EC 6.3.4.4). Catalysed by adenylosuccinate synthase: WT74_09455, WT74_17525.
2. N6-(1,2-Dicarboxyethyl)-AMP => AMP. N6-(1,2-Dicarboxyethyl)-AMP <=> Fumarate + AMP (R01083, EC 4.3.2.2). Catalysed by adenylosuccinate lyase: WT74_03275.
3. AMP <=> ADP. ATP + AMP <=> 2 ADP (R00127, EC 2.7.4.3). Catalysed by adenylate kinase: WT74_13585.
4. ADP <=> ATP. ATP + NDP <=> ADP + Nucleoside triphosphate (R00331, EC 2.7.4.6). Catalysed by nucleoside-diphosphate kinase: WT74_09525.

## Guanine ribonucleotide degradation, GMP => Urate (module M00959, complete in this genome)
1. GMP => Guanosine. GMP + H2O <=> Guanosine + Orthophosphate (R01227, EC 3.1.3.5). Catalysed by 5'/3'-nucleotidase: WT74_09565, WT74_21305.
2. Guanosine <=> Guanine. Guanosine + Orthophosphate <=> Guanine + alpha-D-Ribose 1-phosphate (R02147, EC 2.4.2.1). Catalysed by purine-nucleoside/S-methyl-5'-thioadenosine phosphorylase / adenosine deaminase: WT74_09400; purine/pyrimidine-nucleoside phosphorylase: WT74_27700.
3. Guanine => Xanthine. Guanine + H2O <=> Xanthine + Ammonia (R01676, EC 3.5.4.3). Catalysed by guanine deaminase: WT74_05005.
4. Xanthine => Urate. Reaction R02103 (WT74_04075, WT74_04080), as in step 7 of module M00958.

## Further reactions
* AMP => Adenine. AMP + H2O <=> Adenine + D-Ribose 5-phosphate (R00182, EC 3.2.2.4). Catalysed by AMP nucleosidase: WT74_23685.
* Adenine <=> AMP. AMP + Diphosphate <=> Adenine + 5-Phospho-alpha-D-ribose 1-diphosphate (R00190, EC 2.4.2.7). Catalysed by adenine phosphoribosyltransferase: WT74_14760.
* Adenine => Hypoxanthine. Adenine + H2O <=> Hypoxanthine + Ammonia (R01244, EC 3.5.4.2). Catalysed by adenine deaminase: WT74_05010.
* Hypoxanthine => IMP. IMP + Diphosphate <=> Hypoxanthine + 5-Phospho-alpha-D-ribose 1-diphosphate (R01132, EC 2.4.2.8). Catalysed by hypoxanthine phosphoribosyltransferase: WT74_02890.
* dGTP => Deoxyguanosine. dGTP + H2O <=> Deoxyguanosine + Triphosphate (R01856, EC 3.1.5.1). Catalysed by dGTPase: WT74_01955.
* dGMP => Deoxyguanosine. dGMP + H2O <=> Deoxyguanosine + Orthophosphate (R01968, EC 3.1.3.5). Catalysed by 5'/3'-nucleotidase: WT74_09565, WT74_21305.
* Guanine => GMP. GMP + Diphosphate <=> Guanine + 5-Phospho-alpha-D-ribose 1-diphosphate (R01229, EC 2.4.2.8). Catalysed by hypoxanthine phosphoribosyltransferase: WT74_02890.
* dGMP <=> dGDP. ATP + dGMP <=> ADP + dGDP (R02090, EC 2.7.4.8). Catalysed by guanylate kinase: WT74_04890.
* Cytosine => Uracil. Cytosine + H2O <=> Uracil + Ammonia (R00974, EC 3.5.4.1). Catalysed by cytosine/creatinine deaminase: WT74_26100.
* Uracil => UMP. UMP + Diphosphate <=> Uracil + 5-Phospho-alpha-D-ribose 1-diphosphate (R00966, EC 2.4.2.9). Catalysed by uracil phosphoribosyltransferase: WT74_12125; pyrimidine operon attenuation protein / uracil phosphoribosyltransferase: WT74_04240.
* UMP => Uridine. UMP + H2O <=> Uridine + Orthophosphate (R00963, EC 3.1.3.5). Catalysed by 5'/3'-nucleotidase: WT74_09565, WT74_21305.
* Uridine <=> Uracil. Uridine + Orthophosphate <=> Uracil + alpha-D-Ribose 1-phosphate (R01876, EC 2.4.2.2). Catalysed by purine/pyrimidine-nucleoside phosphorylase: WT74_27700.
* CMP => Cytidine. CMP + H2O <=> Cytidine + Orthophosphate (R00511, EC 3.1.3.5). Catalysed by 5'/3'-nucleotidase: WT74_09565, WT74_21305.
* CMP <=> CDP. ATP + CMP <=> ADP + CDP (R00512, EC 2.7.4.25). Catalysed by CMP/dCMP kinase: WT74_05220.
* Cytidine => Uridine. Cytidine + H2O <=> Uridine + Ammonia (R01878, EC 3.5.4.5). Catalysed by cytidine deaminase: WT74_17300.
* Cytidine <=> Cytosine. Cytidine + Orthophosphate <=> Cytosine + alpha-D-Ribose 1-phosphate (R02296, EC 2.4.2.2). Catalysed by purine/pyrimidine-nucleoside phosphorylase: WT74_27700.
* dUMP => dUDP. ATP + dUMP <=> ADP + dUDP (R02098, EC 2.7.4.9). Catalysed by dTMP kinase: tmk.
* dUMP => Deoxyuridine. dUMP + H2O <=> Deoxyuridine + Orthophosphate (R02102, EC 3.1.3.5). Catalysed by 5'/3'-nucleotidase: WT74_09565, WT74_21305.
* dCMP => Deoxycytidine. dCMP + H2O <=> Deoxycytidine + Orthophosphate (R01664, EC 3.1.3.5). Catalysed by 5'/3'-nucleotidase: WT74_09565, WT74_21305.
* dCMP <=> dCDP. ATP + dCMP <=> ADP + dCDP (R01665, EC 2.7.4.25). Catalysed by CMP/dCMP kinase: WT74_05220.
* Deoxycytidine => Deoxyuridine. Deoxycytidine + H2O <=> Deoxyuridine + Ammonia (R02485, EC 3.5.4.5). Catalysed by cytidine deaminase: WT74_17300.
* dCTP => dUTP. dCTP + H2O <=> dUTP + Ammonia (R02325, EC 3.5.4.13). Catalysed by dCTP deaminase: dcd (WT74_13035).
* dTMP => Thymidine. dTMP + H2O <=> Thymidine + Orthophosphate (R01569, EC 3.1.3.5). Catalysed by 5'/3'-nucleotidase: WT74_09565, WT74_21305.
* Thymidine <=> Thymine. Thymidine + Orthophosphate <=> Thymine + 2-Deoxy-D-ribose 1-phosphate (R01570, EC 2.4.2.2, 2.4.2.4). Catalysed by thymidine phosphorylase: WT74_17335; purine/pyrimidine-nucleoside phosphorylase: WT74_27700.
* dTTP => dTMP. dTTP + H2O <=> dTMP + Diphosphate (R11323, EC 3.6.1.-). Catalysed by nucleoside triphosphate pyrophosphatase: WT74_12160.
* Adenosine <=> AMP. ATP + Adenosine <=> ADP + AMP (R00185, EC 2.7.1.20). Catalysed by adenosine kinase: WT74_02935.
* Adenosine <=> Adenine. Adenosine + Orthophosphate <=> Adenine + alpha-D-Ribose 1-phosphate (R01561, EC 2.4.2.1). Catalysed by purine-nucleoside/S-methyl-5'-thioadenosine phosphorylase / adenosine deaminase: WT74_09400; purine/pyrimidine-nucleoside phosphorylase: WT74_27700.
* Xanthine => Xanthosine 5'-phosphate. Xanthosine 5'-phosphate + Diphosphate <=> Xanthine + 5-Phospho-alpha-D-ribose 1-diphosphate (R02142, EC 2.4.2.8). Catalysed by hypoxanthine phosphoribosyltransferase: WT74_02890.
* Xanthosine 5'-phosphate => Xanthosine. Xanthosine 5'-phosphate + H2O <=> Xanthosine + Orthophosphate (R02719, EC 3.1.3.5). Catalysed by 5'/3'-nucleotidase: WT74_09565, WT74_21305.
* Xanthosine <=> Xanthine. Xanthosine + Orthophosphate <=> Xanthine + alpha-D-Ribose 1-phosphate (R02297, EC 2.4.2.1). Catalysed by purine/pyrimidine-nucleoside phosphorylase: WT74_27700.
* UTP => UMP. UTP + H2O <=> UMP + Diphosphate (R00662, EC 3.6.1.-). Catalysed by nucleoside triphosphate pyrophosphatase: WT74_12160.
* CTP => CMP. CTP + H2O <=> CMP + Diphosphate (R00515, EC 3.6.1.-). Catalysed by nucleoside triphosphate pyrophosphatase: WT74_12160.
* XTP => Xanthosine 5'-phosphate. XTP + H2O <=> Xanthosine 5'-phosphate + Diphosphate (R02720, EC 3.6.1.66). Catalysed by XTP/dITP diphosphohydrolase: WT74_04875.
* dIDP <=> dITP. ATP + dIDP <=> ADP + dITP (R03530, EC 2.7.4.6). Catalysed by nucleoside-diphosphate kinase: WT74_09525.
* dITP => 2'-Deoxyinosine 5'-phosphate. dITP + H2O <=> 2'-Deoxyinosine 5'-phosphate + Diphosphate (R03531, EC 3.6.1.66). Catalysed by XTP/dITP diphosphohydrolase: WT74_04875.
* 2'-Deoxyinosine 5'-phosphate => Deoxyinosine. 2'-Deoxyinosine 5'-phosphate + H2O <=> Deoxyinosine + Orthophosphate (R12958, EC 3.1.3.5). Catalysed by 5'/3'-nucleotidase: WT74_09565, WT74_21305.
* IDP <=> ITP. ATP + IDP <=> ADP + ITP (R00722, EC 2.7.4.6). Catalysed by nucleoside-diphosphate kinase: WT74_09525.
* dAMP <=> dADP. ATP + dAMP <=> ADP + dADP (R01547, EC 2.7.4.3). Catalysed by adenylate kinase: WT74_13585.
* dAMP => Deoxyadenosine. dAMP + H2O <=> Deoxyadenosine + Orthophosphate (R02088, EC 3.1.3.5). Catalysed by 5'/3'-nucleotidase: WT74_09565, WT74_21305.

## Modules complete in this genome
* Adenine ribonucleotide biosynthesis, IMP => ADP,ATP (M00049)
* Guanine ribonucleotide biosynthesis, IMP => GDP,GTP (M00050)
* Pyrimidine ribonucleotide biosynthesis, UMP => UDP/UTP,CDP/CTP (M00052)
* Deoxyribonucleotide biosynthesis, ADP/GDP/CDP/UDP => dATP/dGTP/dCTP/dUTP (M00053)
* Pyrimidine deoxyribonucleotide biosynthesis, UDP => dTTP (M00938)
* Guanine ribonucleotide degradation, GMP => Urate (M00959)
* Adenine ribonucleotide degradation, AMP => Urate (M00958)
